One subsystem of Path2Models BMID000000140824, a genome-scale metabolic model of Bacillus thuringiensis (strain Al Hakam): 31 reactions and 22 genes.
The model assigns no subsystems; reactions are grouped by the KEGG pathway of their KEGG reaction, so a group may be only a fragment of its pathway. Arrows are two-way because the pipeline did not curate directions.

- H2O + D-glyceraldehyde 3-phosphate + L-tryptophan zwitterion <-> L-serine + (1S,2R)-1-C-(indol-3-yl)glycerol 3-phosphate(2-) in the intracellular. L-serine hydro-lyase [adding 1-C-(indol-3-yl)glycerol 3-phosphate; L-tryptophan and glyceraldehyde-3-phosphate-forming] (EC 4.2.1.20), encoded by BALH_1100 or BALH_1101.
- indole + D-glyceraldehyde 3-phosphate <-> (1S,2R)-1-C-(indol-3-yl)glycerol 3-phosphate(2-) in the intracellular. (1S,2R)-1-C-(indol-3-yl)glycerol 3-phosphate D-glyceraldehyde-3-phosphate-lyase (EC 4.1.2.8, 4.2.1.20), encoded by BALH_1101.
- H(+) + 1-(2-carboxylatophenylamino)-1-deoxy-D-ribulose 5-phosphate(3-) <-> CO(2) + H2O + (1S,2R)-1-C-(indol-3-yl)glycerol 3-phosphate(2-) in the intracellular. 1-(2-Carboxyphenylamino)-1-deoxy-D-ribulose-5-phosphate carboxy-lyase(cyclizing) (EC 4.1.1.48), encoded by BALH_1098.
- H(+) + prephenate <-> CO(2) + H2O + keto-phenylpyruvate in the intracellular. prephenate hydro-lyase (decarboxylating; phenylpyruvate-forming) (EC 1.3.1.12, 4.2.1.51, 4.2.1.91), encoded by BALH_4015.
- H(+) + L-arogenate(1-) <-> CO(2) + H2O + L-phenylalanine in the intracellular. L-arogenate hydro-lyase (decarboxylating; L-phenylalanine-forming) (EC 4.2.1.51, 4.2.1.91), encoded by BALH_4015.
- prephenate + NAD(+) <-> NADH(2-) + CO(2) + 3-(4-hydroxyphenyl)pyruvate in the intracellular. Prephenate:NAD+ oxidoreductase(decarboxylating) (EC 1.3.1.12, 1.3.1.43, 1.3.1.52), encoded by BALH_2642.
- 2-oxoglutarate + L-tyrosine zwitterion <-> 3-(4-hydroxyphenyl)pyruvate + L-glutamate in the intracellular. L-tyrosine:2-oxoglutarate aminotransferase (EC 2.6.1.1, 2.6.1.5, 2.6.1.57, 2.6.1.9), encoded by BALH_1397 or BALH_1372 or BALH_2643.
- CO(2) + 3-(4-hydroxyphenyl)pyruvate + NADPH <-> NADP(+) + prephenate in the intracellular. Prephenate:NADP+ oxidoreductase(decarboxylating) (EC 1.3.1.13, 1.3.1.43), encoded by BALH_2642.
- H(+) + NADPH + 3-Dehydroshikimate <-> NADP(+) + shikimate in the intracellular. Shikimate:NADP+ 3-oxidoreductase (EC 1.1.1.25, 1.1.1.282), encoded by BALH_3922.
- H(+) + 3-phosphoshikimate + ADP <-> ATP + shikimate in the intracellular. ATP:shikimate 3-phosphotransferase (EC 2.7.1.71), encoded by BALH_3834.
- 3-Dehydroshikimate + pyrroloquinoline quinol(3-) <-> pyrroloquinoline quinone + shikimate in the intracellular. Shikimate:pyrroloquinoline-quinone 3-oxidoreductase (EC 1.1.5.8, 1.1.99.25), encoded by BALH_3922.
- H(+) + NADH(2-) + 3-Dehydroshikimate <-> shikimate + NAD(+) in the intracellular. shikimate:NAD+ 3-oxidoreductase (EC 1.1.1.-, 1.1.1.25, 1.1.1.282), encoded by BALH_3922.
- H2O + NAD(+) + L-phenylalanine <-> H(+) + NADH(2-) + NH4(+) + keto-phenylpyruvate in the intracellular. L-phenylalanine:NAD+ oxidoreductase (deaminating) (EC 1.4.1.20, 1.4.1.9), encoded by BALH_1372 or BALH_1397 or BALH_2643.
- H(+) + anthranilate + H2O + pyruvate <-> NH4(+) + chorismate(2-) in the intracellular. chorismate pyruvate-lyase (amino-accepting; anthranilate-forming) (EC 4.1.3.27), encoded by BALH_1095 or BALH_1096.
- chorismate(2-) + phosphate <-> 5-O-(1-carboxylatovinyl)-3-phosphonatoshikimate in the intracellular. 5-O-(1-Carboxyvinyl)-3-phosphoshikimate phosphate-lyase (chorismate-forming) (EC 4.2.3.5), encoded by BALH_1370 or BALH_2644.
- 3-phosphoshikimate + phosphoenolpyruvate <-> 5-O-(1-carboxylatovinyl)-3-phosphonatoshikimate + phosphate in the intracellular. Phosphoenolpyruvate:3-phosphoshikimate 5-O-(1-carboxyvinyl)-transferase (EC 2.5.1.19), encoded by BALH_2641.
- H(+) + anthranilate + pyruvate + L-glutamate <-> chorismate(2-) + L-glutamine zwitterion in the intracellular. Chorismate pyruvate-lyase (amino-accepting) (EC 4.1.3.27), encoded by BALH_1095 or BALH_1096.
- chorismate(2-) <-> prephenate in the intracellular. Chorismate pyruvatemutase (EC 5.4.99.5), encoded by BALH_2645.
- H2O + dioxygen + L-phenylalanine <-> NH4(+) + keto-phenylpyruvate + hydrogen peroxide in the intracellular. L-Phenylalanine:oxygen oxidoreductase (deaminating) (EC 1.4.3.2), encoded by BALH_1372 or BALH_1397 or BALH_2643.
- H(+) + H2O + dioxygen + L-tyrosine zwitterion <-> H(+) + NH4(+) + 3-(4-hydroxyphenyl)pyruvate + hydrogen peroxide in the intracellular. L-Tyrosine:oxygen oxidoreductase (deaminating) (EC 1.4.3.2), encoded by BALH_1372 or BALH_1397 or BALH_2643.
- pyruvate + L-tyrosine zwitterion <-> 3-(4-hydroxyphenyl)pyruvate + L-alanine zwitterion in the intracellular. L-tyrosine:pyruvate aminotransferase (EC 2.6.1.58), encoded by BALH_1372 or BALH_1397 or BALH_2643.
- pyruvate + L-phenylalanine <-> keto-phenylpyruvate + L-alanine zwitterion in the intracellular. L-phenylalanine:pyruvate aminotransferase (EC 2.6.1.58), encoded by BALH_1372 or BALH_1397 or BALH_2643.
- 2-oxoglutarate + L-phenylalanine <-> keto-phenylpyruvate + L-glutamate in the intracellular. L-Phenylalanine:2-oxoglutarate aminotransferase (EC 2.6.1.1, 2.6.1.24, 2.6.1.42, 2.6.1.5, 2.6.1.57, 2.6.1.58, 2.6.1.60, 2.6.1.7, 2.6.1.9), encoded by BALH_1372 or BALH_2643 or BALH_1397.
- 5,6,7,8-tetrahydrobiopterin + dioxygen + L-phenylalanine <-> H2O + D-erythro-7,8-dihydrobiopterin + L-tyrosine zwitterion in the intracellular. L-Phenylalanine,tetrahydrobiopterin:oxygen oxidoreductase (4-hydroxylating) (EC 1.14.16.1), encoded by BALH_3943.
- H2O + L-tryptophan zwitterion <-> indole + L-serine in the intracellular. L-serine hydro-lyase (adding indole; L-tryptophan-forming) (EC 4.2.1.122, 4.2.1.20), encoded by BALH_1100 or BALH_1101.
- H2O + D-erythrose 4-phosphate(2-) + phosphoenolpyruvate <-> 7-phospho-2-dehydro-3-deoxy-D-arabino-heptonate + phosphate in the intracellular. Phosphoenolpyruvate:D-erythrose-4-phosphate C-(1-carboxyvinyl)transferase (phosphate hydrolysing, 2-carboxy-2-oxoethyl-forming) (EC 2.5.1.54, 4.1.2.15), encoded by BALH_2645.
- (-)-3-dehydroquinate + phosphate <-> 7-phospho-2-dehydro-3-deoxy-D-arabino-heptonate in the intracellular. 2-Dehydro-3-deoxy-D-arabino-heptonate 7-phosphate phosphate-lyase (cyclyzing) (EC 4.2.3.4, 4.6.1.3), encoded by BALH_1371.
- anthranilate + 5-phosphoribosyl diphosphate <-> diphosphate(3-) + N-(5-phosphonato-beta-D-ribosyl)anthranilate in the intracellular. N-(5-Phospho-D-ribosyl)anthranilate:pyrophosphate phosphoribosyl-transferase (EC 2.4.2.18), encoded by BALH_1097.
- N-(5-phosphonato-beta-D-ribosyl)anthranilate <-> 1-(2-carboxylatophenylamino)-1-deoxy-D-ribulose 5-phosphate(3-) in the intracellular. N-(5-Phospho-beta-D-ribosyl)anthranilate ketol-isomerase (EC 5.3.1.24), encoded by BALH_1099.
- H2O + 3-Dehydroshikimate <-> (-)-3-dehydroquinate in the intracellular. 3-Dehydroquinate hydro-lyase (EC 4.2.1.10), encoded by BALH_3805.
- 3-Dehydroshikimate <-> H2O + 3,4-dihydroxybenzoate in the intracellular. 3-dehydroshikimate hydro-lyase (EC 4.2.1.118), encoded by BALH_1758.

Subsystem: Phenylalanine, tyrosine and tryptophan biosynthesis